Oxidoreduction of electron transfer metabolites in an organism or community that the file does not name
Subsystem of SRR9274669.asm1 (Gibbons-Lab/2021_microbiome_course_data), a genome-scale metabolic model of an organism or community that the file does not name. It holds 3 reactions and 4 genes.
The model file names no subsystems; reactions are grouped by the subsystem or pathway that their identifiers have in BiGG, VMH, KEGG or MetaCyc, so a group may be only a fragment of its pathway.

reaction | equation | compartment | EC | gene rule | PMID
FNRR3 | Oxidized ferredoxin + Hydrogen => Reduced ferredoxin + 2 H+ | cytosol | - | k141_249_23 or k141_266_11 | -
NADH6: NADH dehydrogenase (ubiquinone-8 & 3.5 protons) | 4.5 H+ [cytosol] + NADH [cytosol] + Ubiquinone-8 [cytosol] => 3.5 H+ [extracellular space] + NAD+ [cytosol] + Ubiquinol-8 [cytosol] | several | 1.6.5.3 | k141_266_10 and k141_266_11 and k141_266_12 | -
SSCOARy: Succinyl-coA reductase (NADPH) | H+ + NADPH + Succinyl-CoA <=> CoA + NADP+ + Succinic semialdehyde | cytosol | 1.2.1.76 | - | -

Genes: k141_249_23, k141_266_11, k141_266_10, k141_266_12